AGORA2 Salmonella enterica subsp salamae str 3588 07: Vitamin A metabolism
Organism: Salmonella enterica subsp salamae str 3588 07
4 reactions and 12 genes.

- NAD+ + All-trans-Retinol <=> H+ + NADH + All-trans-Retinal in the cytosol. Retinol Dehydrogenase (All-Trans) (EC 1.1.1.1, 1.1.1.105), encoded by WP_000152550.1 or SASAL_RS08500 or SASAL_RS22270 or WP_000733199.1 or WP_000645178.1 or SASAL_RS12380 or SASAL_RS23400 or WP_000864931.1.
- All-trans-Retinol <=> 11-cis-retinol in the cytosol. Retinol Isomerase (11-Cis) (EC 5.2.1.7), encoded by WP_001216335.1.
- Palmitoyl-CoA (n-C16:0CoA) + 11-cis-retinol <=> 11-Cis-Retinyl-Palmitate + CoA in the cytosol. Long-Chain-Alcohol O-Fatty-Acyltransferase (EC 2.3.1.75, 2.3.1.76, 2.3.1.135), encoded by SASAL_RS19085 or WP_000582918.1 or WP_000086695.1.
- Acyl coenzyme A + All-trans-Retinol <=> Retinyl Ester + CoA + H+ in the cytosol. Acyl-CoA:retinol O-acyltransferase, encoded by SASAL_RS19085 or WP_000582918.1 or WP_000086695.1.

Genes: SASAL_RS19085, WP_000582918.1, WP_000086695.1, WP_000152550.1, SASAL_RS08500, SASAL_RS22270, WP_000733199.1, WP_000645178.1, SASAL_RS12380, SASAL_RS23400, WP_000864931.1, WP_001216335.1